One subsystem of Generated from BioCyc Pathway/Genome Database (bernardnguyen/RetSynth), a genome-scale metabolic model of an organism or community that the file does not name: 7 reactions and 20 genes.

1. RXN-16543, EC 1.2.1.-
   (8E,10E)-dodeca-8,10-dienoate + 2 NADPH + 3 H+ ⇌ (8E,10E)-dodeca-8,10-dienol + 2 NADP+ + H2O  (CCO-CYTOSOL)

2. RXN-14131, EC 1.3.8.8
   myristoyl-CoA + an oxidized electron-transfer flavoprotein + H+ → 2-trans-tetradecenoyl-CoA + a reduced electron-transfer flavoprotein  (CCO-CYTOSOL)
   Genes: HS03876

3. trans-tetradec-2-enoyl-CoA hydratase, EC 4.2.1.17
   2-trans-tetradecenoyl-CoA + H2O → (S)-3-hydroxytetradecanoyl-CoA  (CCO-CYTOSOL)
   Genes: (HS01481) or (AT3G06860) or () or () or () or (G-9338) or (AT4G29010) or (HS03720) or (HS05132) or (b2341) or (b3846)

4. RXN-12507
   (S)-3-hydroxytetradecanoyl-CoA + NAD+ → 3-oxo-myristoyl-CoA + NADH + H+  (CCO-CYTOSOL)
   Genes: () or () or () or (G-9338) or (HS01071) or (HS06563) or (HS03720) or (AT3G06860) or (b2341) or (b3846)

5. Lauroyl-CoA:acetyl-CoA C-acyltransferase, EC 2.3.1.16
   3-oxo-myristoyl-CoA + CoA → lauroyl-CoA + acetyl-CoA  (CCO-CYTOSOL)
   Genes: (G-2292) or (AT2G33150) or (HS00752) or (HS09539) or (HS03991) or (HS06436) or (YIL160C) or (b2342) or (b3845)

6. RXN-16541, EC 1.14.19.-
   lauroyl-CoA + 2 a ferrocytochrome b5 + oxygen + 2 H+ → (9E)-dodecenoyl-CoA + 2 a ferricytochrome b5 + 2 H2O  (CCO-CYTOSOL)

7. RXN-16542, EC 1.14.19.-
   (9E)-dodecenoyl-CoA + 2 a ferrocytochrome b5 + oxygen + 2 H+ → (8E,10E)-dodeca-8,10-dienoyl-CoA + 2 a ferricytochrome b5 + 2 H2O  (CCO-CYTOSOL)

Genes: G-2292, AT2G33150, HS00752, HS09539, HS03991, HS06436, YIL160C, b2342, b3845, HS01481, AT3G06860, G-9338, AT4G29010, HS03720, HS05132, b2341, b3846, HS03876, HS01071, HS06563

Subsystem: (8E,10E)-dodeca-8,10-dienol biosynthesis